Organism: Bos taurus
Category: Metabolite Pathway / Metabolic
Propagated by homology from SMP0041510

## Reactions and transport
1. NADH + Dihydroxyacetone phosphate + Hydrogen Ion => NAD + Glycerol 3-phosphate; catalysed by Glycerol-3-phosphate dehydrogenase [NAD(+)], cytoplasmic (GPD1)
2. Isoheneicosanoyl-CoA + Glycerol 3-phosphate => Coenzyme A + LPA(i-21:0/0:0); catalysed by Dihydroxyacetone phosphate acyltransferase (GNPAT)
3. Transport: LPA(i-21:0/0:0) [Mitochondrial Outer Membrane] => LPA(i-21:0/0:0) [Endoplasmic Reticulum Membrane]
4. Isoheneicosanoyl-CoA + LPA(i-21:0/0:0) => Coenzyme A + PA(i-21:0/i-21:0); catalysed by 1-acyl-sn-glycerol-3-phosphate acyltransferase alpha (AGPAT1)
5. Water + PA(i-21:0/i-21:0) => DG(i-21:0/i-21:0/0:0) + Phosphate; catalysed by Lipin 1 (LPIN1)
6. DG(i-21:0/i-21:0/0:0) + Isotridecanoyl-CoA => Coenzyme A + TG(i-21:0/i-21:0/i-13:0); catalysed by Diacylglycerol O-acyltransferase 1 (DGAT1)

## Linked pathways
Glycolysis via Dihydroxyacetone phosphate

## Proteins
Glycerol-3-phosphate dehydrogenase [NAD(+)], cytoplasmic (GPD1, Q5EA88); Dihydroxyacetone phosphate acyltransferase (GNPAT, A4IF87); Lipin 1 (LPIN1, E1BPE8); Diacylglycerol O-acyltransferase 1 (DGAT1, Q8MK44); 1-acyl-sn-glycerol-3-phosphate acyltransferase alpha (AGPAT1, Q95JH2)

## Metabolites
Coenzyme A; DG(i-21:0/i-21:0/0:0); Dihydroxyacetone phosphate; Glycerol 3-phosphate; Hydrogen Ion; Isoheneicosanoyl-CoA; Isotridecanoyl-CoA; LPA(i-21:0/0:0); NAD; NADH; PA(i-21:0/i-21:0); Phosphate; TG(i-21:0/i-21:0/i-13:0); Water

## Summary
A triglyceride (TG, triacylglycerol, TAG, or triacylglyceride) is an ester derived from glycerol and three fatty acids. Triglycerides are the main constituents of body fat in humans and other animals, as well as vegetable fat. They are also present in the blood to enable the bidirectional transference of adipose fat and blood glucose from the liver, and are a major component of human skin oils (Wikipedia). De novo biosynthesis of triglycerides is also known as the phosphatidic acid pathway, and it is mainly associated with the liver and adipose tissue. All membrane-localized enzymes are coloured dark green in the image. First, dihydroxyacetone phosphate (or glycerone phosphate) from glycolysis is used by the cytosolic enzyme glycerol-3-phosphate dehydrogenase [NAD(+)] to synthesize sn-glycerol 3-phosphate. Second, the mitochondrial outer membrane enzyme glycerol-3-phosphate acyltransferase esterifies an acyl-group to the sn-1 position of sn-glycerol 3-phosphate to form 1-acyl-sn-glycerol 3-phosphate (lysophosphatidic acid or LPA). The next three steps are localized to the endoplasmic reticulum membrane. The enzyme 1-acyl-sn-glycerol-3-phosphate acyltransferase converts LPA into phosphatidic acid (1,2-diacyl-sn-glycerol 3-phosphate) by esterifying an acyl-group to the sn-2 position of the glycerol backbone. Next, magnesium-dependent phosphatidate phosphatase catalyzes the conversion of phosphatidic acid into diacylglycerol. Last, the enzyme diacylglycerol O-acyltransferase synthesizes triacylglycerol from diacylglycerol and a fatty acyl-CoA.

## References
PMID 8944226, PMID 16305752, PMID 11860120, PMID 19393038, PMID 11827942, PMID 12077321

Pathway: De Novo Triacylglycerol Biosynthesis TG(i-21:0/i-21:0/i-13:0) (SMP0111474, PW112517)